Organism: Escherichia coli (strain B / BL21-DE3)
Category: Metabolite Pathway / Metabolic

## Description
Phospholipids are membrane components in E. coli. The major phospholipids of E. coli are phosphatidylethanolamine, phosphatidylglycerol, and cardiolipin. All phospholipids contain sn-glycerol-3-phosphate esterified with fatty acids at the sn-1 and sn-2 positions. The reaction starts from a glycerone phosphate (dihydroxyacetone phosphate) produced in glycolysis. The glycerone phosphate is transformed into an sn-glycerol 3-phosphate (glycerol 3 phosphate) by NADPH-driven glycerol-3-phosphate dehydrogenase. sn-Glycerol 3-phosphate is transformed to a 1-acyl-sn-glycerol 3-phosphate (lysophosphatidic acid). This can be achieved by an sn-glycerol-3-phosphate acyltransferase that interacts either with a long-chain acyl-CoA or with an acyl-[acp]. The 1-acyl-sn-glycerol 3-phosphate is transformed into a 1,2-diacyl-sn-glycerol 3-phosphate (phosphatidic acid) through a 1-acylglycerol-3-phosphate O-acyltransferase. This compound is then converted into a CPD-diacylglycerol through a CTP phosphatidate cytididyltransferase. CPD-diacylglycerol can be transformed either into an L-1-phosphatidylserine or an L-1-phosphatidylglycerol-phosphate through a phosphatidylserine synthase or a phosphatidylglycerophosphate synthase, respectively. The L-1-phosphatidylserine transforms into L-1-phosphatidylethanolamine through a phosphatidylserine decarboxylase. On the other hand, L-1-phosphatidylglycerol-phosphate gets transformed into an L-1-phosphatidyl-glycerol through a phosphatidylglycerophosphatase. These 2 products combine to produce a cardiolipin and an ethanolamine. The L-1 phosphatidyl-glycerol can also interact with cardiolipin synthase resulting in a glycerol and a cardiolipin.

## Proteins
Glycerol-3-phosphate dehydrogenase [NAD(P)+]; Glycerol-3-phosphate acyltransferase; 1-acyl-sn-glycerol-3-phosphate acyltransferase; Phosphatidate cytidylyltransferase; CDP-diacylglycerol--serine O-phosphatidyltransferase; Phosphatidylserine decarboxylase proenzyme; CDP-diacylglycerol--glycerol-3-phosphate 3-phosphatidyltransferase; Phosphatidylglycerophosphatase B; Phosphatidylglycerophosphatase A; Cardiolipin synthase C; Cardiolipin synthase; Pyruvate dehydrogenase

## Genes in the diagram
gpsA, plsB, plsC, cdsA, pssA, psd, pgsA, pgpB, pgpA, clsC, ybhO, cls

## Metabolites
acyl-[acp] ; a holo-[acyl-carrier protein]; Carbon dioxide; CDP-DG(14:0/16:0); CDP-DG(19:0cycw7/14:0); CL(14:0/16:0/19:0cycw7/14:0); Coenzyme A; Cytidine monophosphate; Cytidine triphosphate; Dihydroxyacetone phosphate; Ethanolamine; Glycerol; Glycerol 3-phosphate; Hydrogen Ion; L-Serine; LysoPA(14:0/0:0); NADP; NADPH; PA(14:0/16:0); PE(14:0/16:0); PG(14:0/16:0); PG(19:0cycw7/14:0); PGP(19:0cycw7/14:0); Phosphate; PS(14:0/16:0); Pyrophosphate; Tetradecanoyl-CoA ; Water

## Reactions among these elements
1. acyl-[acp]  + Glycerol 3-phosphate => a holo-[acyl-carrier protein] + LysoPA(14:0/0:0); catalysed by glycerol-3-phosphate acyltransferase
2. PG(19:0cycw7/14:0) + PE(14:0/16:0) => Ethanolamine + CL(14:0/16:0/19:0cycw7/14:0); catalysed by cardiolipin synthase c
3. PG(19:0cycw7/14:0) + PG(14:0/16:0) => Glycerol + CL(14:0/16:0/19:0cycw7/14:0); catalysed by cardiolipin synthase
4. PA(14:0/16:0) + Hydrogen Ion + Cytidine triphosphate => Pyrophosphate + CDP-DG(14:0/16:0); catalysed by Phosphatidate cytidylyltransferase
5. Tetradecanoyl-CoA  + Glycerol 3-phosphate => Coenzyme A + LysoPA(14:0/0:0); catalysed by Glycerol-3-phosphate acyltransferase, glycerol-3-phosphate acyltransferase

## References
PMID 8041620, PMID 9278503, PMID 16738553, PMID 10074094, PMID 6251087, PMID 6997313, PMID 1557036, PMID 2995358, PMID 2002065, PMID 9205837, PMID 3042771, PMID 7610040, PMID 3003065, PMID 8195097, PMID 9097040, PMID 2846511, PMID 8940025

Pathway: Phospholipid Biosynthesis CL(14:0/16:0/19:0cycw7/14:0) (SMP0593120)